iCN718 strain model 470.1765: GLY transport
Organism: Acinetobacter baumannii strain 470.1765
3 reactions.

- ATP C10H12N5O13P3 [cytosol] + Glycine [extracellular space] + H2O [cytosol] → ADP C10H12N5O10P2 [cytosol] + Glycine [cytosol] + H+ [cytosol] + Phosphate [cytosol]. Glycine transport via ABC system, no gene assigned.
- Glycine [extracellular space] + H+ [extracellular space] → Glycine [cytosol] + H+ [cytosol]. Glycine reversible transport via proton symport, no gene assigned.
- Glycine [extracellular space] + Sodium [extracellular space] → Glycine [cytosol] + Sodium [cytosol]. Glycine transport via sodium symport, no gene assigned.